One subsystem of Anaeromyxobacter_dehalogenans_2CP-C_SEED_model (yw595/SEED), a genome-scale metabolic model of Anaeromyxobacter dehalogenans: 4 reactions and 3 genes.

reaction | equation | compartment | EC | gene rule | PMID
Acetyl-CoA:orthophosphate acetyltransferase | Phosphate + Acetyl-CoA + H+ <=> CoA + Acetylphosphate | cytosol | 2.3.1.8 | peg.2888 | -
ATP:(d)GMP phosphotransferase | ATP + dGMP <=> ADP + dGDP | cytosol | 2.7.4.8 | peg.2598 | -
ATP:(d)GMP phosphotransferase | ATP + GMP <=> ADP + GDP | cytosol | 2.7.4.8 | peg.2598 | -
D-Glyceraldehyde-3-phosphate ketol-isomerase | Glyceraldehyde3-phosphate <=> Glycerone-phosphate | cytosol | 5.3.1.1 | peg.1527 | -

Genes: peg.2888, peg.2598, peg.1527

Subsystem: MLST